Cardiolipin Biosynthesis CL(18:4(6Z,9Z,12Z,15Z)/16:1(9Z)/18:0/22:6(4Z,7Z,10Z,13Z,16Z,19Z)) (SMP0659828)

Organism: Rattus norvegicus
Category: Metabolite Pathway / Metabolic

Description
Cardiolipin (CL) is an important component of the inner mitochondrial membrane where it constitutes about 20% of the total lipid composition. It is essential for the optimal function of numerous enzymes that are involved in mitochondrial energy metabolism (Wikipedia). Cardiolipin biosynthesis occurs mainly in the mitochondria, but there also exists an alternative synthesis route for CDP-diacylglycerol that takes place in the endoplasmic reticulum. This second route may supplement this pathway. All membrane-localized enzymes are coloured dark green in the image. First, dihydroxyacetone phosphate (or glycerone phosphate) from glycolysis is used by the cytosolic enzyme glycerol-3-phosphate dehydrogenase [NAD(+)] to synthesize sn-glycerol 3-phosphate. Second, the mitochondrial outer membrane enzyme glycerol-3-phosphate acyltransferase esterifies an acyl-group to the sn-1 position of sn-glycerol 3-phosphate to form 1-acyl-sn-glycerol 3-phosphate (lysophosphatidic acid or LPA). Third, the enzyme 1-acyl-sn-glycerol-3-phosphate acyltransferase converts LPA into phosphatidic acid (PA or 1,2-diacyl-sn-glycerol 3-phosphate) by esterifying an acyl-group to the sn-2 position of the glycerol backbone. PA is then transferred to the inner mitochondrial membrane to continue cardiolipin synthesis. Fourth, magnesium-dependent phosphatidate cytidylyltransferase catalyzes the conversion of PA into CDP-diacylglycerol. Fifth, CDP-diacylglycerol--glycerol-3-phosphate 3-phosphatidyltransferase synthesizes phosphatidylglycerophosphate (PGP). Sixth, phosphatidylglycerophosphatase and protein-tyrosine phosphatase dephosphorylates PGP to form phosphatidylglycerol (PG). Last, cardiolipin synthase catalyzes the synthesis of cardiolipin by transferring a phosphatidyl group from a second CDP-diacylglycerol to PG. It requires a divalent metal cation cofactor.

References
PMID 15057822, PMID 22673903, PMID 15489334, PMID 15632090